modelPP_HSA (edkerk/pcSecYeastSpecies): Transport (part 1 of 35)
Organism: Komagataella phaffii GS115
6212 reactions and 186 genes.
The model file names no subsystems; reactions are grouped by the subsystem or pathway that their identifiers have in BiGG, VMH, KEGG or MetaCyc, so a group may be only a fragment of its pathway.

1. ADP transport into nucleus (ADPtn)
   ADP [cytoplasm] ⇌ ADP [nucleus]

2. (GlcNAc)2(Man)5(PP-Dol)1 Transport, ER (M4MPDOLter)
   (alpha-D-Mannosyl)4-beta-D-mannosyl-diacetylchitobiosyldiphosphodolichol [cytoplasm] ⇌ (alpha-D-Mannosyl)4-beta-D-mannosyl-diacetylchitobiosyldiphosphodolichol [endoplasmic reticulum]

3. Sphingosine transport, ER (SPHS1Pter)
   sphingosine 1-phosphate [cytoplasm] ⇌ sphingosine 1-phosphate [endoplasmic reticulum]

4. O-linked mannosyl transport, Golgi (OGLYCOStg)
   (Man)1 (Ser/Thr)1 [endoplasmic reticulum] ⇌ (Man)1 (Ser/Thr)1 [Golgi]

5. Chitin transport, Golgi (CHITINtg)
   Chitin (monomer) [Golgi] ⇌ Chitin (monomer) [cytoplasm]

6. chitin permease (CHITINt)
   Chitin (monomer) [extracellular] ⇌ Chitin (monomer) [cytoplasm]

7. Mannan transport into Golgi (MANNANtg)
   Mannan [cytoplasm] ⇌ Mannan [Golgi]

8. Average fatty acyl-CoA transport into mitochondria (FARCOAtm)
   Average acyl-CoA [cytoplasm] ⇌ Average acyl-CoA [mitochondrion]

9. Average fatty acid transport into mitochondria (FACOAtm)
   Average fatty acid [cytoplasm] ⇌ Average fatty acid [mitochondrion]

10. Cardiolipin transport to cytosol for phospholipid composition (CLPNtm)
   Cardiolipin, yeast-specific [mitochondrion] ⇌ Cardiolipin, yeast-specific [cytoplasm]

11. NADH transport into ER (NADHter)
   NADH [cytoplasm] ⇌ NADH [endoplasmic reticulum]

12. NAD transport into ER (NADter)
   NAD+ [cytoplasm] ⇌ NAD+ [endoplasmic reticulum]

13. NADPH transport into ER (NADPHter)
   NADPH [cytoplasm] ⇌ NADPH [endoplasmic reticulum]

14. NADP transport into ER (NADPter)
   NADP [cytoplasm] ⇌ NADP [endoplasmic reticulum]

15. D-glucosaminylphosphatidylinositol flipping to ER (GPAILter)
   D-glucosaminylphosphatidylinositol [cytoplasm] → D-glucosaminylphosphatidylinositol [endoplasmic reticulum]

16. Diacylglycerol transport into ER (12DGRter)
   1,2-Diacylglycerol, yeast-specific [cytoplasm] ⇌ 1,2-Diacylglycerol, yeast-specific [endoplasmic reticulum]

17. Phosphatidylethanolamine transport into ER (PEter)
   phosphatidylethanolamine, yeast-specific [cytoplasm] ⇌ phosphatidylethanolamine, yeast-specific [endoplasmic reticulum]

18. Phosphatidate transport into ER (PAter)
   Phosphatidate, yeast-specific [cytoplasm] ⇌ Phosphatidate, yeast-specific [endoplasmic reticulum]

19. Dolichol transport, ER (DOLter)
   Dolichol [cytoplasm] ⇌ Dolichol [endoplasmic reticulum]

20. 1-Phosphatidyl-1D-myo-inositol 4-phosphate nuclear transport (PI4Ptn)
   1-Phosphatidyl-1D-myo-inositol 4-phosphate [cytoplasm] ⇌ 1-Phosphatidyl-1D-myo-inositol 4-phosphate [nucleus]

21. D-alanine reversible transport via proton symport (ALADt2r)
   H+ [extracellular] + D-Alanine [extracellular] ⇌ H+ [cytoplasm] + D-Alanine [cytoplasm]

22. D-phenylalanine reversible transport via proton symport (PHEDt2r)
   H+ [extracellular] + D-Phenylalanine [extracellular] ⇌ H+ [cytoplasm] + D-Phenylalanine [cytoplasm]

23. fumarate reversible transport via symport (FUMt2r)
   H+ [extracellular] + Fumarate [extracellular] ⇌ H+ [cytoplasm] + Fumarate [cytoplasm]

24. fumarate reductase, cytosolic/mitochondrial (FRDcm_no_1_fwd)
   FADH2 [mitochondrion] + Fumarate [cytoplasm] → FAD [mitochondrion] + Succinate [cytoplasm]
   Genes: PAS_chr3_0225

25. malate/succinate mitochondrial shuttle (MALSUCCtm_no_1_rvs)
   L-Malate [mitochondrion] + Succinate [cytoplasm] → L-Malate [cytoplasm] + Succinate [mitochondrion]
   Genes: PAS_chr1-1_0401

26. L-malate reversible transport via proton symport (MALt2r)
   H+ [extracellular] + L-Malate [extracellular] ⇌ H+ [cytoplasm] + L-Malate [cytoplasm]

27. alpha-ketoglutarate/malate transporter into peroxisomes (AKGMALtp)
   2-Oxoglutarate [cytoplasm] + L-Malate [peroxisome] ⇌ L-Malate [cytoplasm] + 2-Oxoglutarate [peroxisome]

28. malate/succinate mitochondrial shuttle (MALSUCCtm_no_1_fwd)
   L-Malate [cytoplasm] + Succinate [mitochondrion] → L-Malate [mitochondrion] + Succinate [cytoplasm]
   Genes: PAS_chr1-1_0401

29. malate/succinate mitochondrial shuttle (MALSUCCtm_no_2_rvs)
   L-Malate [mitochondrion] + Succinate [cytoplasm] → L-Malate [cytoplasm] + Succinate [mitochondrion]
   Genes: PAS_chr4_0877

30. malate/succinate mitochondrial shuttle (MALSUCCtm_no_2_fwd)
   L-Malate [cytoplasm] + Succinate [mitochondrion] → L-Malate [mitochondrion] + Succinate [cytoplasm]
   Genes: PAS_chr4_0877

31. citrate transport, mitochondrial (CITtam_no_1_fwd)
   L-Malate [mitochondrion] + Citrate [cytoplasm] → L-Malate [cytoplasm] + Citrate [mitochondrion]
   Genes: PAS_chr3_0177

32. citrate transport, mitochondrial (CITtbm_no_1_rvs)
   Phosphoenolpyruvate [cytoplasm] + Citrate [mitochondrion] → Citrate [cytoplasm] + Phosphoenolpyruvate [mitochondrion]
   Genes: PAS_chr3_0177

33. Citrate transport into peroxisomes via diffusion (CITtp)
   Citrate [cytoplasm] ⇌ Citrate [peroxisome]

34. citrate transport, mitochondrial (CITtbm_no_1_fwd)
   Citrate [cytoplasm] + Phosphoenolpyruvate [mitochondrion] → Phosphoenolpyruvate [cytoplasm] + Citrate [mitochondrion]
   Genes: PAS_chr3_0177

35. citrate transport, mitochondrial (CITtam_no_1_rvs)
   L-Malate [cytoplasm] + Citrate [mitochondrion] → L-Malate [mitochondrion] + Citrate [cytoplasm]
   Genes: PAS_chr3_0177

36. citrate transport, mitochondrial (CITtam_no_2_fwd)
   L-Malate [mitochondrion] + Citrate [cytoplasm] → L-Malate [cytoplasm] + Citrate [mitochondrion]
   Genes: PAS_chr1-4_0420

37. citrate transport, mitochondrial (CITtam_no_2_rvs)
   L-Malate [cytoplasm] + Citrate [mitochondrion] → L-Malate [mitochondrion] + Citrate [cytoplasm]
   Genes: PAS_chr1-4_0420

38. citrate transport, mitochondrial (CITtam_no_3_fwd)
   L-Malate [mitochondrion] + Citrate [cytoplasm] → L-Malate [cytoplasm] + Citrate [mitochondrion]
   Genes: PAS_chr3_0769

39. citrate transport, mitochondrial (CITtam_no_3_rvs)
   L-Malate [cytoplasm] + Citrate [mitochondrion] → L-Malate [mitochondrion] + Citrate [cytoplasm]
   Genes: PAS_chr3_0769

40. citrate transport, mitochondrial (CITtcm_no_1_fwd)
   Isocitrate [mitochondrion] + Citrate [cytoplasm] → Isocitrate [cytoplasm] + Citrate [mitochondrion]
   Genes: PAS_chr3_0177

41. citrate transport, mitochondrial (CITtcm_no_1_rvs)
   Isocitrate [cytoplasm] + Citrate [mitochondrion] → Isocitrate [mitochondrion] + Citrate [cytoplasm]
   Genes: PAS_chr3_0177

42. citrate transport, mitochondrial (CITtcm_no_2_fwd)
   Isocitrate [mitochondrion] + Citrate [cytoplasm] → Isocitrate [cytoplasm] + Citrate [mitochondrion]
   Genes: PAS_chr3_0769

43. citrate transport, mitochondrial (CITtcm_no_2_rvs)
   Isocitrate [cytoplasm] + Citrate [mitochondrion] → Isocitrate [mitochondrion] + Citrate [cytoplasm]
   Genes: PAS_chr3_0769

44. alpha-ketoglutarate/malate transporter (AKGMALtm_no_1_fwd)
   L-Malate [cytoplasm] + 2-Oxoglutarate [mitochondrion] → 2-Oxoglutarate [cytoplasm] + L-Malate [mitochondrion]
   Genes: PAS_chr3_0040

45. 2-oxodicarboylate transporter, mitochondrial (OXO2Ctm_no_1_rvs)
   2-Oxoglutarate [cytoplasm] + Oxaloglutarate [mitochondrion] → 2-Oxoglutarate [mitochondrion] + Oxaloglutarate [cytoplasm]
   Genes: PAS_chr3_0040

46. 2-oxodicarboylate transporter, mitochondrial (OXO2Ctm_no_1_fwd)
   2-Oxoglutarate [mitochondrion] + Oxaloglutarate [cytoplasm] → 2-Oxoglutarate [cytoplasm] + Oxaloglutarate [mitochondrion]
   Genes: PAS_chr3_0040

47. 2-oxoadipate shuttle (cytosol/mitochondria) (2OXOADPTm_no_1_fwd)
   2-Oxoglutarate [cytoplasm] + 2-Oxoadipate [mitochondrion] → 2-Oxoglutarate [mitochondrion] + 2-Oxoadipate [cytoplasm]
   Genes: PAS_chr3_0040

48. 2-oxoadipate shuttle (cytosol/mitochondria) (2OXOADPTm_no_1_rvs)
   2-Oxoglutarate [mitochondrion] + 2-Oxoadipate [cytoplasm] → 2-Oxoglutarate [cytoplasm] + 2-Oxoadipate [mitochondrion]
   Genes: PAS_chr3_0040

49. malate transport, mitochondrial (MALtm_no_1_fwd)
   Phosphate [mitochondrion] + L-Malate [cytoplasm] → Phosphate [cytoplasm] + L-Malate [mitochondrion]
   Genes: PAS_chr1-1_0402

50. malate transport, mitochondrial (MALtm_no_2_fwd)
   Phosphate [mitochondrion] + L-Malate [cytoplasm] → Phosphate [cytoplasm] + L-Malate [mitochondrion]
   Genes: PAS_chr4_0877

51. succinate transport, mitochondrial (SUCCtm_no_1_fwd)
   Phosphate [mitochondrion] + Succinate [cytoplasm] → Phosphate [cytoplasm] + Succinate [mitochondrion]
   Genes: PAS_chr4_0877

52. succinate-fumarate transport, mitochondrial (SUCFUMtm_no_1_fwd)
   Fumarate [mitochondrion] + Succinate [cytoplasm] → Succinate [mitochondrion] + Fumarate [cytoplasm]
   Genes: PAS_chr4_0877

53. succinate-fumarate transport, mitochondrial (SUCFUMtm_no_2_fwd)
   Fumarate [mitochondrion] + Succinate [cytoplasm] → Succinate [mitochondrion] + Fumarate [cytoplasm]
   Genes: PAS_chr4_0688

54. succinate-fumarate transport, mitochondrial (SUCFUMtm_no_3_fwd)
   Fumarate [mitochondrion] + Succinate [cytoplasm] → Succinate [mitochondrion] + Fumarate [cytoplasm]
   Genes: PAS_chr2-1_0166

55. Indoleacetaldehyde transport (extracellular) (ID3ACALDt)
   Indole-3-acetaldehyde [cytoplasm] ⇌ Indole-3-acetaldehyde [extracellular]

56. inosine transport in via proton symport (INSt2)
   H+ [extracellular] + Inosine [extracellular] → H+ [cytoplasm] + Inosine [cytoplasm]

57. phosphatidate reversible transport, mitochondrial, yeast-specific (PAtm_PP)
   Phosphatidate, yeast-specific [cytoplasm] ⇌ Phosphatidate, yeast-specific [mitochondrion]

58. riboflavin transport in via proton symport (RIBFLVt2)
   Riboflavin [extracellular] + H+ [extracellular] → H+ [cytoplasm] + Riboflavin [cytoplasm]

59. thymidine transport in via proton symport (THMDt2)
   H+ [extracellular] + Thymidine [extracellular] → H+ [cytoplasm] + Thymidine [cytoplasm]

60. (R,R)-butanediol transport (BTDt_RR)
   BDOH [cytoplasm] ⇌ BDOH [extracellular]

61. sulfur diffusion (St)
   Sulfur [extracellular] → Sulfur [cytoplasm]

62. sulfur diffusion (Stm)
   Sulfur [cytoplasm] ⇌ Sulfur [mitochondrion]

63. Palmitoyl-CoA transport (PMTCOAtr)
   Palmitoyl-CoA [cytoplasm] ⇌ Palmitoyl-CoA [endoplasmic reticulum]

64. Acetate transport into ER (ACter)
   Acetate [endoplasmic reticulum] ⇌ Acetate [cytoplasm]

65. acetate transporter (ACtr_no_1_rvs)
   Acetate [cytoplasm] → Acetate [extracellular]
   Genes: PAS_chr1-1_0418

66. acetate reversible transport via proton symport (ACt2e_no_1_fwd)
   H+ [extracellular] + Acetate [extracellular] → H+ [cytoplasm] + Acetate [cytoplasm]
   Genes: PAS_chr3_0606 Closed in the default model.

67. acetate transporter (ACtr_no_1_fwd)
   Acetate [extracellular] → Acetate [cytoplasm]
   Genes: PAS_chr1-1_0418

68. phosphate ER transport via symport (PIt2er)
   Phosphate [endoplasmic reticulum] + H+ [endoplasmic reticulum] ⇌ H+ [cytoplasm] + Phosphate [cytoplasm]

69. ATP transport into ER via diffusion (ATPter)
   ATP [cytoplasm] ⇌ ATP [endoplasmic reticulum]

70. ADP transport into ER via diffusion (ADPter)
   ADP [cytoplasm] ⇌ ADP [endoplasmic reticulum]

71. Phosphatidylinositol transport into ER (PTD1INOter)
   phosphatidyl-1D-myo-inositol, yeast-specific [endoplasmic reticulum] ⇌ phosphatidyl-1D-myo-inositol, yeast-specific [cytoplasm]

72. CDP tranport into peroxisomes via diffusion (CDPter)
   CDP [endoplasmic reticulum] ⇌ CDP [cytoplasm]

73. UDP-D-glucose transport to ER (UDPGLCtr)
   UDP-glucose [cytoplasm] ⇌ UDP-glucose [endoplasmic reticulum]

74. CTP transport into ER via diffusion (CTPter)
   CTP [cytoplasm] ⇌ CTP [endoplasmic reticulum]

75. ADP-ATP ER transport (ATPter_H)
   ATP [cytoplasm] + ADP [endoplasmic reticulum] ⇌ ADP [cytoplasm] + ATP [endoplasmic reticulum]

76. GDP-D-Mannose transport into ER (GDPMANter)
   GDP-D-mannose [cytoplasm] ⇌ GDP-D-mannose [endoplasmic reticulum]

77. L-Cystine ER transport (LCYSTINter)
   L-Cystine [endoplasmic reticulum] ⇌ L-Cystine [cytoplasm]

78. UMP transport (UMPter)
   UMP [endoplasmic reticulum] → UMP [cytoplasm]

79. acp permease (ACPt)
   acyl carrier protein [extracellular] → acyl carrier protein [cytoplasm]

80. Acyl carrier protein transport, mitochondrial (ACPtm)
   acyl carrier protein [mitochondrion] ⇌ acyl carrier protein [cytoplasm]

81. Chitosan permease (CHITOSt)
   Chitosan [extracellular] ⇌ Chitosan [cytoplasm]

82. Growth (growth)
   Biomass [cytoplasm] → Biomass [extracellular]

83. Orthophosphate golgi transport (PIt2g)
   H+ [cytoplasm] + Phosphate [cytoplasm] ⇌ Phosphate [Golgi] + H+ [Golgi]

84. ADP-ATP golgi transport (ATPtg_H)
   ATP [cytoplasm] + ADP [Golgi] + H+ [Golgi] ⇌ H+ [cytoplasm] + ADP [cytoplasm] + ATP [Golgi]

85. Nicotinamine Mitochondrial permease (NCAMtm)
   Nicotinamide [cytoplasm] ⇌ Nicotinamide [mitochondrion]

86. O-acetyl-L-homoserine mitochondrial permease (ACHMStm)
   O-Acetyl-L-homoserine [cytoplasm] ⇌ O-Acetyl-L-homoserine [mitochondrion]

87. L-homoserine mitochondrial permease (HOMtm)
   L-Homoserine [mitochondrion] ⇌ L-Homoserine [cytoplasm]

88. 1-Pyrroline-5-carboxylate transport into mitochondria (1PYR5Ctm)
   1-Pyrroline-5-carboxylate [mitochondrion] ⇌ 1-Pyrroline-5-carboxylate [cytoplasm]

89. Glutathione transport into mitochondria (GTHRDtm)
   Reduced glutathione [mitochondrion] ⇌ Reduced glutathione [cytoplasm]

90. gthrd transport into ER (GTHRDter)
   Reduced glutathione [cytoplasm] ⇌ Reduced glutathione [endoplasmic reticulum]

91. Reduced glutathione via ABC system (vacuolar) (GTHRDabcv_no_1_fwd)
   H2O [vacuole] + Reduced glutathione [cytoplasm] + ATP [vacuole] → Phosphate [vacuole] + H+ [vacuole] + ADP [vacuole] + Reduced glutathione [vacuole]
   Genes: PAS_chr1-4_0619

92. O-acetyl-L-serine mitochondrial permease (ACSERtm)
   O-Acetyl-L-serine [cytoplasm] ⇌ O-Acetyl-L-serine [mitochondrion]

93. N2-acetyl-L-ornithine mitochondrial permease (ACORNtm)
   N-Acetylornithine [cytoplasm] → N-Acetylornithine [mitochondrion] Closed in the default model.

94. dihydroorotate mitochondrial permease (DHORtm)
   (S)-Dihydroorotate [cytoplasm] ⇌ (S)-Dihydroorotate [mitochondrion]

95. 2-acetolactate mitochondrial permease (ALACtm)
   (S)-2-Acetolactate [mitochondrion] ⇌ (S)-2-Acetolactate [cytoplasm]

96. carbamoyl phosphate mitochondrial permease (CBPtm)
   Carbamoyl phosphate [cytoplasm] ⇌ Carbamoyl phosphate [mitochondrion]

97. coproporphyrinogen III mitochondrial permease (CPPPG3tm)
   Coproporphyrinogen III [cytoplasm] ⇌ Coproporphyrinogen III [mitochondrion]

98. Homocitrate transport into mitochondria (HCITtm)
   Homocitrate [cytoplasm] ⇌ Homocitrate [mitochondrion]

99. lactaldehyd mitochondrial permease (LCADtm)
   L-Lactaldehyde [cytoplasm] ⇌ L-Lactaldehyde [mitochondrion]

100. L-kynurenine mitochondrial permease (LKYNRtm)
   L-Kynurenine [cytoplasm] ⇌ L-Kynurenine [mitochondrion]

101. trans,trans,cis-Geranylgeranyl diphosphate transport into mitochondria (TTC_GGDPtm)
   trasn,trans,cis-Geranylgeranyl diphosphate [cytoplasm] ⇌ trasn,trans,cis-Geranylgeranyl diphosphate [mitochondrion]

102. (R)-2,3-Dihydroxy-3-methylpentanoate mitochondrial transport (23DHMPtm)
   (R)-2,3-Dihydroxy-3-methylpentanoate [mitochondrion] ⇌ (R)-2,3-Dihydroxy-3-methylpentanoate [cytoplasm]

103. Crotonoyl-CoA transport into peroxisomes via diffusion (B2COAtp)
   Crotonoyl-CoA [peroxisome] ⇌ Crotonoyl-CoA [cytoplasm]

104. Dihydroxyacetone transport via facilitated diffusion (DHAtv)
   Dihydroxyacetone [vacuole] ⇌ Dihydroxyacetone [cytoplasm]

105. Dihydroxyacetone peroxisomal transport (DHAtx)
   Dihydroxyacetone [peroxisome] ⇌ Dihydroxyacetone [cytoplasm]

106. GDP-GTP transport into vacuole (GTPGDPtv)
   GDP [cytoplasm] + GTP [vacuole] ⇌ GTP [cytoplasm] + GDP [vacuole]

107. Mannose transport (MANtv)
   D-Mannose [vacuole] ⇌ D-Mannose [cytoplasm]

108. GTP transport into vacuole via diffusion (GTPtv)
   GTP [cytoplasm] ⇌ GTP [vacuole]

109. D-mannitol transport via passive diffusion (MNTt)
   D-Mannitol [extracellular] ⇌ D-Mannitol [cytoplasm]

110. Methanol extracellular transport (METOHte)
   Methanol [cytoplasm] ⇌ Methanol [extracellular]

111. Methanol peroxisomal transport (METOHtx)
   Methanol [cytoplasm] ⇌ Methanol [peroxisome]

112. oxygen peroxisomal transport (O2tx)
   Oxygen [peroxisome] ⇌ Oxygen [cytoplasm]

113. phosphatidylserine vacuolar transport, yeast-specific (PStv_PP)
   phosphatidylserine, yeast-specific [cytoplasm] ⇌ phosphatidylserine, yeast-specific [vacuole]

114. phosphatidylethanolamine vacuolar transport, yeast-specific (PEtv_PP)
   phosphatidylethanolamine, yeast-specific [cytoplasm] ⇌ phosphatidylethanolamine, yeast-specific [vacuole]

115. L-arabinitol transport via passive diffusion (L_ABTt)
   L-Arabinitol [extracellular] ⇌ L-Arabinitol [cytoplasm]

116. glycerol-3-phosphate shuttle (GLYC3Ptmc)
   Glycerol 3-phosphate [cytoplasm] ⇌ Glycerol 3-phosphate [mitochondrion]

117. phosphatidylserine mitochondrial  transport, yeast-specific (PStm_PP)
   phosphatidylserine, yeast-specific [cytoplasm] ⇌ phosphatidylserine, yeast-specific [mitochondrion]

118. phosphatidylethanolamine mitochondrial transport, yeast-specific (PEtm_PP)
   phosphatidylethanolamine, yeast-specific [cytoplasm] ⇌ phosphatidylethanolamine, yeast-specific [mitochondrion]

119. Glyceraldehyde 3-phosphate peroxisomal transport (G3Ptx)
   Glyceraldehyde 3-phosphate [peroxisome] ⇌ Glyceraldehyde 3-phosphate [cytoplasm]

120. formaldehyde peroxisomal transport (FALDtx)
   Formaldehyde [peroxisome] ⇌ Formaldehyde [cytoplasm]

121. xylulose-5-phosphate transport (XU5Ptx)
   D-Xylulose 5-phosphate [cytoplasm] ⇌ D-Xylulose 5-phosphate [peroxisome]

122. D-arabinitol transport via passive diffusion (D_ABTt)
   D-Arabitol [cytoplasm] ⇌ D-Arabitol [extracellular]

123. FAB transport (fabt)
   fab [cytoplasm] → fab [extracellular]

124. ROL transport (ROLt)
   rol [cytoplasm] → rol [extracellular] Closed in the default model.

125. Dihydroxyacetone phosphate transport from peroxisomes (DHAPtx)
   Dihydroxyacetone phosphate [peroxisome] ⇌ Dihydroxyacetone phosphate [cytoplasm]

126. Dihydroxyacetone phosphotransferase (DHAPtv)
   Dihydroxyacetone phosphate [cytoplasm] → Dihydroxyacetone phosphate [vacuole]

127. Tetradecanoate transport out of peroxisome (FA140tpc)
   tetradecanoate [peroxisome] → tetradecanoate [cytoplasm]

128. Tetradecenoate transport out of peroxisome (FA141tpc)
   tetradecenoate [peroxisome] → tetradecenoate [cytoplasm]

129. Hexadecanoate transport out of peroxisome (FA160tpc)
   Hexadecanoate [peroxisome] → Hexadecanoate [cytoplasm]

130. Hexadecanoate transport into ER (hdcater)
   Hexadecanoate [cytoplasm] ⇌ hdca [endoplasmic reticulum]

131. Hexadecenoate transport out of peroxisome (FA161tpc)
   Hexadecenoate [peroxisome] → Hexadecenoate [cytoplasm]

132. Octadecanoate transport out of peroxisome (FA180tpc)
   octadecanoate [peroxisome] → octadecanoate [cytoplasm]

133. Octadecenoate transport out of peroxisome (FA181tpc)
   octadecenoate [peroxisome] → octadecenoate [cytoplasm]

134. oleate transport into ER (oleateter)
   octadecenoate [cytoplasm] ⇌ ocdcea [endoplasmic reticulum]

135. Octadecadienoate transport out of peroxisome (FA182tpc)
   octadecadienoate [peroxisome] → octadecadienoate [cytoplasm]

136. Octadecadienoate transport out of peroxisome (FA183tpc)
   (9Z,12Z,15Z)-Octadecatrienoic acid [peroxisome] → (9Z,12Z,15Z)-Octadecatrienoic acid [cytoplasm]

137. Hexacosanoate transport out of peroxisome (FA260tpc)
   hexacosanoate [peroxisome] → hexacosanoate [cytoplasm]

138. GTP transport into ER (GTPter)
   GTP [cytoplasm] ⇌ GTP [endoplasmic reticulum]

139. GDP transport into ER (GDPter)
   GTP [cytoplasm] ⇌ GDP [endoplasmic reticulum]

140. gthox transport into ER (GTHOXter)
   Oxidized glutathione [cytoplasm] ⇌ Oxidized glutathione [endoplasmic reticulum]

141. hexccoa transport into ER (hexccoater)
   Hexacosanoyl-CoA [cytoplasm] ⇌ Hexacosanoyl-CoA [endoplasmic reticulum]

142. Ethanolamine phosphate transport into ER (ethampter)
   Ethanolamine phosphate [cytoplasm] ⇌ ethamp [endoplasmic reticulum]

143. Ceramide-3 (Phytosphingosine:n-C26:0OH) transport into ER (cer3_26ter)
   Ceramide-3 (Phytosphingosine:n-C26:0OH) [cytoplasm] ⇌ Ceramide 3 Phytosphingosinen C260OH C44H89NO5 [endoplasmic reticulum]

144. GPI-anchor assembly
   6-(alpha-D-glucosaminyl)-1-phosphatidyl-1D-myo-inositol [cytoplasm] → 6-(alpha-D-glucosaminyl)-1-phosphatidyl-1D-myo-inositol [endoplasmic reticulum]

145. NADH dehydrogenase, mitochondrial (NADH2_u6mh_no_1_fwd)
   5 H+ [mitochondrion] + NADH [mitochondrion] + Ubiquinone-6 [mitochondrion] → NAD+ [mitochondrion] + Ubiquinol-6 [mitochondrion] + 4 H+ [mitochondrial membrane]
   Genes: PAS_chr2-1_0456 and PAS_chr3_0808 and PAS_chr4_0120 and PAS_chr2-2_0366 and PAS_chr2-2_0235 and PAS_chr3_0585 and PAS_chr3_0619 and PAS_chr2-2_0462 and PAS_chr2-1_0359 and PAS_chr1-4_0575 and PAS_chr1-4_0371 and PAS_chr4_0535 and PAS_chr4_0355 and PAS_chr3_1188 and PAS_chr4_0142 and PAS_chr1-4_0039 and PAS_chr1-3_0210 and PAS_chr2-2_0169 and PAS_chr2-2_0035 and PAS_chr1-1_0172 and PAS_chr4_0960 and PAS_chr1-3_0117 and PAS_chr1-1_0124 and PAS_chr1-4_0274 and PAS_chr4_0245 and PAS_chr3_0104 and PAS_chr3_0907 and PAS_chr3_0911 and PAS_chr4_0283 and PAS_chr3_1199

146. adenine transport in via proton symport (ADEt2_no_1_fwd)
   H+ [extracellular] + Adenine [extracellular] → H+ [cytoplasm] + Adenine [cytoplasm]
   Genes: PAS_chr1-3_0153

147. adenine transport in via proton symport (ADEt2_no_2_fwd)
   H+ [extracellular] + Adenine [extracellular] → H+ [cytoplasm] + Adenine [cytoplasm]
   Genes: PAS_chr4_0514

148. adenosine transport in via proton symport (ADNt2_no_1_fwd)
   H+ [extracellular] + Adenosine [extracellular] → H+ [cytoplasm] + Adenosine [cytoplasm]
   Genes: PAS_chr2-1_0257

149. allantoate irreversible uniport (ALLTTti_no_1_fwd)
   Allantoate [extracellular] → Allantoate [cytoplasm]
   Genes: PAS_chr1-1_0287

150. S-adenosyl-L-methionine transport in via proton symport (AMETt2_no_1_fwd)
   H+ [extracellular] + S-Adenosyl-L-methionine [extracellular] → H+ [cytoplasm] + S-Adenosyl-L-methionine [cytoplasm]
   Genes: PAS_chr1-1_0203

151. S-Adenosyl-L-methionine reversible transport, mitochondrial (AMETtm_no_1_fwd)
   S-Adenosyl-L-methionine [cytoplasm] → S-Adenosyl-L-methionine [mitochondrion]
   Genes: PAS_chr3_0036

152. S-Adenosyl-L-methionine reversible transport, mitochondrial (AMETtm_no_1_rvs)
   S-Adenosyl-L-methionine [mitochondrion] → S-Adenosyl-L-methionine [cytoplasm]
   Genes: PAS_chr3_0036

153. ATPase, cytosolic (ATPS_no_1_fwd)
   H2O [cytoplasm] + ATP [cytoplasm] → Phosphate [cytoplasm] + ADP [cytoplasm] + H+ [extracellular]
   Genes: PAS_chr1-1_0002

154. ATP synthase, Golgi Apparatus (ATPS3g_no_1_fwd)
   3 H+ [cytoplasm] + ADP [Golgi] + Phosphate [Golgi] → ATP [Golgi] + H2O [Golgi] + 2 H+ [Golgi]
   Genes: PAS_chr3_0704 and PAS_chr4_0990 and PAS_chr1-1_0195 and PAS_chr3_1236 and PAS_chr2-1_0687 and PAS_c131_0021 and PAS_chr3_1040 and PAS_chr1-3_0066 and PAS_chr2-2_0227 and PAS_chr4_0255 and PAS_chr4_0674 and PAS_chr1-1_0309 and PAS_chr2-1_0246

155. ADP/ATP transporter, mitochondrial (ATPtm_H_no_1_fwd)
   ADP [cytoplasm] + ATP [mitochondrion] → ATP [cytoplasm] + ADP [mitochondrion]
   Genes: PAS_chr4_0210

156. Biotin uptake (BTNt2i_no_1_fwd)
   H+ [extracellular] + Biotin [extracellular] → H+ [cytoplasm] + Biotin [cytoplasm]
   Genes: PAS_c034_0024

157. choline transport via proton symport (CHLt2_no_1_fwd)
   H+ [extracellular] + Choline [extracellular] → H+ [cytoplasm] + Choline [cytoplasm]
   Genes: PAS_chr3_0511

158. cytosine transport in via proton symport (CSNt2_no_1_fwd)
   H+ [extracellular] + Cytosine [extracellular] → H+ [cytoplasm] + Cytosine [cytoplasm]
   Genes: PAS_chr1-3_0153

159. cytosine transport in via proton symport (CSNt2_no_2_fwd)
   H+ [extracellular] + Cytosine [extracellular] → H+ [cytoplasm] + Cytosine [cytoplasm]
   Genes: PAS_chr4_0514

160. cytidine transport in via proton symport (CYTDt2_no_1_fwd)
   H+ [extracellular] + Cytidine [extracellular] → H+ [cytoplasm] + Cytidine [cytoplasm]
   Genes: PAS_chr2-1_0257

161. fatty acid peroxisomal transport via ABC system (FA141COAabcp_no_1_fwd)
   H2O [cytoplasm] + ATP [cytoplasm] + Tetradecenoyl-CoA [cytoplasm] → H+ [cytoplasm] + Phosphate [cytoplasm] + ADP [cytoplasm] + Tetradecenoyl-CoA [peroxisome]
   Genes: PAS_chr3_0822

162. fatty acid peroxisomal transport via ABC system (FA141COAabcp_no_2_fwd)
   H2O [cytoplasm] + ATP [cytoplasm] + Tetradecenoyl-CoA [cytoplasm] → H+ [cytoplasm] + Phosphate [cytoplasm] + ADP [cytoplasm] + Tetradecenoyl-CoA [peroxisome]
   Genes: PAS_chr2-2_0272

163. fatty acyl-CoA peroxisomal transport via ABC system (FA161COAabcp_no_1_fwd)
   H2O [cytoplasm] + ATP [cytoplasm] + Hexadecenoyl-CoA [cytoplasm] → H+ [cytoplasm] + Phosphate [cytoplasm] + ADP [cytoplasm] + Hexadecenoyl-CoA [peroxisome]
   Genes: PAS_chr3_0822

164. fatty acyl-CoA peroxisomal transport via ABC system (FA161COAabcp_no_2_fwd)
   H2O [cytoplasm] + ATP [cytoplasm] + Hexadecenoyl-CoA [cytoplasm] → H+ [cytoplasm] + Phosphate [cytoplasm] + ADP [cytoplasm] + Hexadecenoyl-CoA [peroxisome]
   Genes: PAS_chr2-2_0272

165. D-fructose transport in via proton symport (FRUt2_no_1_fwd)
   H+ [extracellular] + D-Fructose [extracellular] → H+ [cytoplasm] + D-Fructose [cytoplasm]
   Genes: PAS_chr1-4_0570

166. D-galactose transport in via proton symport (GALt2_no_1_fwd)
   H+ [extracellular] + D-Galactose [extracellular] → H+ [cytoplasm] + D-Galactose [cytoplasm]
   Genes: PAS_chr1-4_0570

167. D-galactose transport in via proton symport (GALt2_no_2_fwd)
   H+ [extracellular] + D-Galactose [extracellular] → H+ [cytoplasm] + D-Galactose [cytoplasm]
   Genes: PAS_chr1-1_0028

168. glucose transport (uniport) (GLCt1_no_1_fwd)
   D-Glucose [extracellular] → D-Glucose [cytoplasm]
   Genes: PAS_chr1-4_0570

169. glucose transport (uniport) (GLCt1_no_2_fwd)
   D-Glucose [extracellular] → D-Glucose [cytoplasm]
   Genes: PAS_chr1-1_0028

170. glutathione transport (GTHRDt2_no_1_fwd)
   Reduced glutathione [extracellular] → Reduced glutathione [cytoplasm]
   Genes: PAS_chr4_0005

171. inositol transport in via proton symport (INSTt2_no_1_fwd)
   H+ [extracellular] + myo-Inositol [extracellular] → H+ [cytoplasm] + myo-Inositol [cytoplasm]
   Genes: PAS_chr2-1_0489

172. maltose transport in via proton symport (MALTt2_no_1_fwd)
   H+ [extracellular] + Maltose [extracellular] → H+ [cytoplasm] + Maltose [cytoplasm]
   Genes: PAS_chr4_0011

173. D-mannose transport in via proton symport (MANt2_no_1_fwd)
   H+ [extracellular] + D-Mannose [extracellular] → H+ [cytoplasm] + D-Mannose [cytoplasm]
   Genes: PAS_chr1-4_0570

174. S-methylmethionine permease (MMETt2_no_1_fwd)
   H+ [extracellular] + S-Methyl-L-methionine [extracellular] → H+ [cytoplasm] + S-Methyl-L-methionine [cytoplasm]
   Genes: PAS_chr1-1_0203

175. NADH dehydrogenase, cytosolic/mitochondrial (NADH2_u6cm_no_1_fwd)
   H+ [cytoplasm] + NADH [cytoplasm] + Ubiquinone-6 [mitochondrion] → NAD+ [cytoplasm] + Ubiquinol-6 [mitochondrion]
   Genes: PAS_chr1-4_0299

176. sodium proton antiporter (H:NA is 1:1) (NAt3_1_no_1_fwd)
   H+ [extracellular] + Sodium [cytoplasm] → H+ [cytoplasm] + Sodium [extracellular]
   Genes: PAS_chr3_0409

177. sodium proton antiporter (H:NA is 1:1) (NAt3_1_no_1_rvs)
   H+ [cytoplasm] + Sodium [extracellular] → H+ [extracellular] + Sodium [cytoplasm]
   Genes: PAS_chr3_0409

178. phosphate transporter, mitochondrial (PIt2m_no_1_fwd)
   H+ [cytoplasm] + Phosphate [cytoplasm] → H+ [mitochondrion] + Phosphate [mitochondrion]
   Genes: PAS_chr1-4_0615

179. phosphate transporter, mitochondrial (PIt2m_no_1_rvs)
   H+ [mitochondrion] + Phosphate [mitochondrion] → H+ [cytoplasm] + Phosphate [cytoplasm]
   Genes: PAS_chr1-4_0615

180. Thiamine transport in via proton symport (THMt2_no_1_fwd)
   H+ [extracellular] + Thiamine [extracellular] → H+ [cytoplasm] + Thiamine [cytoplasm]
   Genes: PAS_chr3_0649

181. uracil transport in via proton symport (URAt2_no_1_fwd)
   H+ [extracellular] + Uracil [extracellular] → H+ [cytoplasm] + Uracil [cytoplasm]
   Genes: PAS_chr3_0022

182. uridine transport in via proton symport (URIt2_no_1_fwd)
   H+ [extracellular] + Uridine [extracellular] → H+ [cytoplasm] + Uridine [cytoplasm]
   Genes: PAS_chr2-1_0257

183. uridine transport in via proton symport (URIt2_no_2_fwd)
   H+ [extracellular] + Uridine [extracellular] → H+ [cytoplasm] + Uridine [cytoplasm]
   Genes: PAS_chr3_0022

184. dihydoorotic acid (ubiquinone-6), irreversible (DHORD4i_no_1_fwd)
   Ubiquinone-6 [mitochondrion] + (S)-Dihydroorotate [cytoplasm] → Ubiquinol-6 [mitochondrion] + Orotate [cytoplasm]
   Genes: PAS_chr2-2_0021

185. orotate mitochondrial permease (OROTtm)
   Orotate [cytoplasm] ⇌ Orotate [mitochondrion]

186. N,N-bisformyl-dityrosine transport (extracellular) (NFORTYRt_no_1_fwd)
   N,N-bisformyl-dityrosine [cytoplasm] → N,N-bisformyl-dityrosine [extracellular]
   Genes: PAS_chr2-2_0065

187. ammonia transport (efflux, cytosol to extracellular) (NH4ti_no_1_fwd)
   Ammonium [cytoplasm] → Ammonium [extracellular]
   Genes: PAS_chr1-1_0158

188. sulfite transport (efflux, cytosol to extracellular) (SO3ti_no_1_fwd)
   Sulfite [cytoplasm] → Sulfite [extracellular]
   Genes: PAS_chr2-2_0276

189. spermine transport via proton antiport irreversible (SPRMt2i_no_1_fwd)
   H+ [cytoplasm] + Spermine [extracellular] → H+ [extracellular] + Spermine [cytoplasm]
   Genes: PAS_chr1-4_0194

190. spermine transport via proton antiport irreversible (SPRMt2i_no_2_fwd)
   H+ [cytoplasm] + Spermine [extracellular] → H+ [extracellular] + Spermine [cytoplasm]
   Genes: PAS_chr4_0836

191. spermine transport via proton antiport irreversible (SPRMt2i_no_3_fwd)
   H+ [cytoplasm] + Spermine [extracellular] → H+ [extracellular] + Spermine [cytoplasm]
   Genes: PAS_chr1-4_0090

192. GDP-mannose antiport (GDPMANNtg_no_1_fwd)
   GMP [Golgi] + GDP-D-mannose [cytoplasm] → GMP [cytoplasm] + GDP-D-mannose [Golgi]
   Genes: PAS_chr3_0916

193. UDPgalactose transport (Golgi apparatus) (UDPGALt2g_no_1_fwd)
   UDPgalactose [cytoplasm] → UDPgalactose [Golgi]
   Genes: PAS_chr2-1_0692

194. CTP/CMP antiport (CTPtm_no_1_fwd)
   2 H+ [cytoplasm] + CTP [cytoplasm] + CMP [mitochondrion] → 2 H+ [mitochondrion] + CMP [cytoplasm] + CTP [mitochondrion]
   Genes: PAS_chr1-4_0423

195. Thiamine diphosphate transport, mitochondria (THMPPt2m_no_1_fwd)
   Thiamine diphosphate [cytoplasm] → Thiamine diphosphate [mitochondrion]
   Genes: PAS_chr3_0756

196. L-glutamate transport out via proton symport, vacuolar (GLUt7_no_1_fwd)
   H+ [vacuole] + L-Glutamate [vacuole] → H+ [cytoplasm] + L-Glutamate [cytoplasm]
   Genes: PAS_chr2-2_0160

197. L-glutamate transport via proton symport, reversible (GLUt2r_no_1_rvs)
   H+ [cytoplasm] + L-Glutamate [cytoplasm] → H+ [extracellular] + L-Glutamate [extracellular]
   Genes: PAS_chr4_0287

198. L-glutamate transport via proton symport, reversible (GLUt2r_no_1_fwd)
   H+ [extracellular] + L-Glutamate [extracellular] → H+ [cytoplasm] + L-Glutamate [cytoplasm]
   Genes: PAS_chr4_0287

199. L-glutamate transport via proton symport, reversible (GLUt2r_no_2_rvs)
   H+ [cytoplasm] + L-Glutamate [cytoplasm] → H+ [extracellular] + L-Glutamate [extracellular]
   Genes: PAS_chr1-4_0479

200. L-glutamate transport via proton symport, reversible (GLUt2r_no_2_fwd)
   H+ [extracellular] + L-Glutamate [extracellular] → H+ [cytoplasm] + L-Glutamate [cytoplasm]
   Genes: PAS_chr1-4_0479

201. L-glutamate transport via proton symport, reversible (GLUt2r_no_3_rvs)
   H+ [cytoplasm] + L-Glutamate [cytoplasm] → H+ [extracellular] + L-Glutamate [extracellular]
   Genes: PAS_chr1-4_0601

202. L-glutamate transport via proton symport, reversible (GLUt2r_no_3_fwd)
   H+ [extracellular] + L-Glutamate [extracellular] → H+ [cytoplasm] + L-Glutamate [cytoplasm]
   Genes: PAS_chr1-4_0601

203. L-glutamate transport via proton symport, reversible (GLUt2r_no_4_rvs)
   H+ [cytoplasm] + L-Glutamate [cytoplasm] → H+ [extracellular] + L-Glutamate [extracellular]
   Genes: PAS_chr1-1_0030

204. L-glutamate transport via proton symport, reversible (GLUt2r_no_4_fwd)
   H+ [extracellular] + L-Glutamate [extracellular] → H+ [cytoplasm] + L-Glutamate [cytoplasm]
   Genes: PAS_chr1-1_0030

205. L-glutamate transport via proton symport, reversible (GLUt2r_no_5_rvs)
   H+ [cytoplasm] + L-Glutamate [cytoplasm] → H+ [extracellular] + L-Glutamate [extracellular]
   Genes: PAS_chr1-1_0028

206. L-glutamate transport via proton symport, reversible (GLUt2r_no_5_fwd)
   H+ [extracellular] + L-Glutamate [extracellular] → H+ [cytoplasm] + L-Glutamate [cytoplasm]
   Genes: PAS_chr1-1_0028

207. Glutamate transport (uniporter), mitochondrial (GLUt7m_no_1_fwd)
   L-Glutamate [cytoplasm] → L-Glutamate [mitochondrion]
   Genes: PAS_chr3_0434

208. Aspartate-glutamate transporter (ASPGLU2m_no_1_fwd)
   L-Glutamate [cytoplasm] + L-Aspartate [mitochondrion] → L-Glutamate [mitochondrion] + L-Aspartate [cytoplasm]
   Genes: PAS_chr3_0434

209. L-aspartate reversible transport via proton symport (ASPt2r_no_1_rvs)
   H+ [cytoplasm] + L-Aspartate [cytoplasm] → L-Aspartate [extracellular] + H+ [extracellular]
   Genes: PAS_chr4_0287

210. L-aspartate reversible transport via proton symport (ASPt2r_no_1_fwd)
   L-Aspartate [extracellular] + H+ [extracellular] → H+ [cytoplasm] + L-Aspartate [cytoplasm]
   Genes: PAS_chr4_0287

211. L-aspartate reversible transport via proton symport (ASPt2r_no_2_rvs)
   H+ [cytoplasm] + L-Aspartate [cytoplasm] → L-Aspartate [extracellular] + H+ [extracellular]
   Genes: PAS_chr1-4_0601

212. L-aspartate reversible transport via proton symport (ASPt2r_no_2_fwd)
   L-Aspartate [extracellular] + H+ [extracellular] → H+ [cytoplasm] + L-Aspartate [cytoplasm]
   Genes: PAS_chr1-4_0601

213. L-aspartate reversible transport via proton symport (ASPt2r_no_3_rvs)
   H+ [cytoplasm] + L-Aspartate [cytoplasm] → L-Aspartate [extracellular] + H+ [extracellular]
   Genes: PAS_chr1-1_0030

214. L-aspartate reversible transport via proton symport (ASPt2r_no_3_fwd)
   L-Aspartate [extracellular] + H+ [extracellular] → H+ [cytoplasm] + L-Aspartate [cytoplasm]
   Genes: PAS_chr1-1_0030

215. L-aspartate reversible transport via proton symport (ASPt2r_no_4_rvs)
   H+ [cytoplasm] + L-Aspartate [cytoplasm] → L-Aspartate [extracellular] + H+ [extracellular]
   Genes: PAS_chr2-1_0649

216. L-aspartate reversible transport via proton symport (ASPt2r_no_4_fwd)
   L-Aspartate [extracellular] + H+ [extracellular] → H+ [cytoplasm] + L-Aspartate [cytoplasm]
   Genes: PAS_chr2-1_0649

217. Aspartate-glutamate transporter (ASPGLU2m_no_2_fwd)
   L-Glutamate [cytoplasm] + L-Aspartate [mitochondrion] → L-Glutamate [mitochondrion] + L-Aspartate [cytoplasm]
   Genes: PAS_chr4_0592

218. Taurcholate via ABC system (vacuolar) (TCHOLAabcv_no_1_fwd)
   H2O [vacuole] + ATP [vacuole] + taurocholic acid [cytoplasm] → Phosphate [vacuole] + H+ [vacuole] + ADP [vacuole] + taurocholic acid [vacuole]
   Genes: PAS_chr1-1_0220

219. UDPglucose:dolichyl-phosphate beta-D-glucosyltransferase (UDPDOLPT_no_1_fwd)
   UDP-glucose [cytoplasm] + Dolichyl phosphate [cytoplasm] → UDP [cytoplasm] + Dolichyl beta-D-glucosyl phosphate [endoplasmic reticulum]
   Genes: PAS_chr3_0552

220. Mitochondrial NAD+ transporter, involved in the transport of NAD+ into the mitochondria (NADtm_no_1_fwd)
   NAD+ [cytoplasm] → NAD+ [mitochondrion]
   Genes: PAS_chr2-1_0419

221. Mitochondrial NAD+ transporter, involved in the transport of NAD+ into the mitochondria (NADtm_no_1_rvs)
   NAD+ [mitochondrion] → NAD+ [cytoplasm]
   Genes: PAS_chr2-1_0419

222. Mitochondrial NAD+ transporter, involved in the transport of NAD+ into the mitochondria (NADtm_no_2_fwd)
   NAD+ [cytoplasm] → NAD+ [mitochondrion]
   Genes: PAS_chr3_0099

223. Mitochondrial NAD+ transporter, involved in the transport of NAD+ into the mitochondria (NADtm_no_2_rvs)
   NAD+ [mitochondrion] → NAD+ [cytoplasm]
   Genes: PAS_chr3_0099

224. peroxisomal transport of (9Z,12Z,15Z)-Octadecatrienoyl-CoA (FA183COAabcp_no_1_fwd)
   H2O [cytoplasm] + ATP [cytoplasm] + (9Z,12Z,15Z)-Octadecatrienoyl-CoA [cytoplasm] → H+ [cytoplasm] + Phosphate [cytoplasm] + ADP [cytoplasm] + (9Z,12Z,15Z)-Octadecatrienoyl-CoA [peroxisome]
   Genes: PAS_chr3_0822

225. peroxisomal transport of (9Z,12Z,15Z)-Octadecatrienoyl-CoA (FA183COAabcp_no_2_fwd)
   H2O [cytoplasm] + ATP [cytoplasm] + (9Z,12Z,15Z)-Octadecatrienoyl-CoA [cytoplasm] → H+ [cytoplasm] + Phosphate [cytoplasm] + ADP [cytoplasm] + (9Z,12Z,15Z)-Octadecatrienoyl-CoA [peroxisome]
   Genes: PAS_chr2-2_0272

226. peroxisomal transport of tetracosanoyl-CoA (FA240COAabcp_no_1_fwd)
   H2O [cytoplasm] + ATP [cytoplasm] + Tetracosanoyl-CoA [cytoplasm] → H+ [cytoplasm] + Phosphate [cytoplasm] + ADP [cytoplasm] + Tetracosanoyl-CoA [peroxisome]
   Genes: PAS_chr3_0822

227. peroxisomal transport of tetracosanoyl-CoA (FA240COAabcp_no_2_fwd)
   H2O [cytoplasm] + ATP [cytoplasm] + Tetracosanoyl-CoA [cytoplasm] → H+ [cytoplasm] + Phosphate [cytoplasm] + ADP [cytoplasm] + Tetracosanoyl-CoA [peroxisome]
   Genes: PAS_chr2-2_0272

228. peroxisomal transport of hexacosanoyl-CoA (FA260COAabcp_no_1_fwd)
   H2O [cytoplasm] + ATP [cytoplasm] + Hexacosanoyl-CoA [cytoplasm] → H+ [cytoplasm] + Phosphate [cytoplasm] + ADP [cytoplasm] + Hexacosanoyl-CoA [peroxisome]
   Genes: PAS_chr3_0822

229. peroxisomal transport of hexacosanoyl-CoA (FA260COAabcp_no_2_fwd)
   H2O [cytoplasm] + ATP [cytoplasm] + Hexacosanoyl-CoA [cytoplasm] → H+ [cytoplasm] + Phosphate [cytoplasm] + ADP [cytoplasm] + Hexacosanoyl-CoA [peroxisome]
   Genes: PAS_chr2-2_0272

230. Inorganic phosphate exchange, diffusion (PItv_no_1_fwd)
   H+ [cytoplasm] + Phosphate [cytoplasm] → Phosphate [vacuole] + H+ [vacuole]
   Genes: PAS_chr3_0495

231. Inorganic phosphate exchange, diffusion (PItv_no_1_rvs)
   Phosphate [vacuole] + H+ [vacuole] → H+ [cytoplasm] + Phosphate [cytoplasm]
   Genes: PAS_chr3_0495

232. fatty acyl-CoA peroxisomal transport via ABC system (FA182COAabcp_no_1_fwd)
   H2O [cytoplasm] + ATP [cytoplasm] + Octadecynoyl-CoA [cytoplasm] → H+ [cytoplasm] + Phosphate [cytoplasm] + ADP [cytoplasm] + Octadecynoyl-CoA [peroxisome]
   Genes: PAS_chr3_0822